Pathway: Bacterial chemotaxis - Methanoculleus bourgensis MS2
KEGG pathway mbg02030
Organism: Methanoculleus bourgensis MS2 (Prokaryotes > Archaea > Methanobacteriota > Methanoculleus)
Derived from the reference map by orthology, which does not show that the pathway is active here.
Class: Cellular Processes > Cell motility

Interactions and regulation (reference wiring, genes placed by orthology)
  cheA activates cheY and cheB by phosphorylation.
  cheB activates and inhibits BN140_1275 [mcp] by demethylation.
  BN140_1275 [mcp] activates the complex of cheW + cheA.
  cheY dissociates from cheC.
  cheC binds cheD.
  cheD activates BN140_1275 [mcp].
  cheR activates and inhibits BN140_1275 [mcp] by methylation.

Genes
  BN140_1275: methyl-accepting chemotaxis protein [K03406]
  cheA (BN140_1881): two-component system, chemotaxis family, sensor kinase CheA [K03407; EC 2.7.13.3]
  cheW (BN140_1276): Chemotaxis protein cheW [K03408]
  cheY (BN140_1883): two-component system, chemotaxis family, response regulator CheY [K03413]
  cheC (BN140_1880): chemotaxis protein CheC [K03410]
  cheB (BN140_1882): two-component system, chemotaxis family, response regulator CheB [K03412; EC 3.1.1.61, 3.5.1.44]
  cheD (BN140_1879): chemotaxis protein CheD [K03411; EC 3.5.1.44]
  cheR (BN140_1277): chemotaxis protein methyltransferase CheR [K00575; EC 2.1.1.80]
